One subsystem of SRR9206184.asm1 (Gibbons-Lab/2021_microbiome_course_data), a genome-scale metabolic model of an organism or community that the file does not name: 21 reactions and 28 genes.
The model file names no subsystems; reactions are grouped by the subsystem or pathway that their identifiers have in BiGG, VMH, KEGG or MetaCyc, so a group may be only a fragment of its pathway.

- D-Erythrose 4-phosphate + H2O + Phosphoenolpyruvate → 2-Dehydro-3-deoxy-D-arabino-heptonate 7-phosphate + Phosphate in the cytosol. 3-deoxy-D-arabino-heptulosonate 7-phosphate synthetase (EC 2.5.1.54), encoded by k141_129_22.
- 2-Dehydro-3-deoxy-D-arabino-heptonate 7-phosphate → 3-Dehydroquinate + Phosphate in the cytosol. 3-dehydroquinate synthase (EC 4.2.3.4), encoded by k141_5_72 or k141_86_53.
- 3-Dehydroquinate → 3-Dehydroshikimate + H2O in the cytosol. 3-dehydroquinate dehydratase, irreversible (EC 4.2.1.10), encoded by k141_132_84 or k141_150_19 or k141_5_72.
- 3-Dehydroshikimate + H+ + NADPH ⇌ NADP+ + Shikimate in the cytosol. Shikimate dehydrogenase (EC 1.1.1.25, 1.1.1.282), encoded by k141_147_123 or k141_5_72.
- ATP + Shikimate → ADP + H+ + Shikimate 5-phosphate in the cytosol. Shikimate kinase (EC 2.7.1.71), encoded by k141_140_25 or k141_5_72 or k141_86_53.
- Phosphoenolpyruvate + Shikimate 5-phosphate ⇌ 5-O-(1-Carboxyvinyl)-3-phosphoshikimate + Phosphate in the cytosol. 3-phosphoshikimate 1-carboxyvinyltransferase (EC 2.5.1.19), encoded by k141_5_72.
- 5-O-(1-Carboxyvinyl)-3-phosphoshikimate → Chorismate + Phosphate in the cytosol. Chorismate synthase (EC 4.2.3.5), encoded by k141_112_209.
- Chorismate + L-Glutamine → Anthranilate + L-Glutamate + H+ + Pyruvate in the cytosol. Anthranilate synthase (EC 4.1.3.27), encoded by k141_30_143 or k141_30_144 or (k141_30_143 and k141_30_144) or (k141_30_143 and k141_30_145).
- Anthranilate + 5-Phospho-alpha-D-ribose 1-diphosphate → Diphosphate + N-(5-Phospho-D-ribosyl)anthranilate in the cytosol. Anthranilate phosphoribosyltransferase (EC 2.4.2.18), encoded by k141_30_143 or k141_30_144 or k141_30_145.
- N-(5-Phospho-D-ribosyl)anthranilate → 1-(2-Carboxyphenylamino)-1-deoxy-D-ribulose 5-phosphate in the cytosol. Phosphoribosylanthranilate isomerase (irreversible) (EC 5.3.1.24), encoded by k141_30_146 or k141_30_147 or k141_49_132.
- 1-(2-Carboxyphenylamino)-1-deoxy-D-ribulose 5-phosphate + H+ → C'-(3-Indolyl)-glycerol 3-phosphate + CO2 + H2O in the cytosol. Indole-3-glycerol-phosphate synthase (EC 4.1.1.48), encoded by k141_30_144 or k141_30_146.
- C'-(3-Indolyl)-glycerol 3-phosphate + L-Serine → Glyceraldehyde 3-phosphate + H2O + L-Tryptophan in the cytosol. Tryptophan synthase (indoleglycerol phosphate) (EC 4.2.1.20), encoded by k141_30_142 or k141_30_148 or (k141_147_4 and k141_30_148) or (k141_30_142 and k141_30_148) or (k141_147_4 and k141_30_142 and k141_30_148).
- H2O + L-Tryptophan ⇌ Indole + Ammonium + Pyruvate in the cytosol. Tryptophanase (L-tryptophan) (EC 4.1.99.1), encoded by k141_49_17.
- Indole + L-Serine → H2O + L-Tryptophan in the cytosol. Tryptophan synthase (indole) (EC 4.2.1.122, 4.2.1.20), encoded by k141_147_4 or k141_30_142 or (k141_30_142 and k141_30_148).
- C'-(3-Indolyl)-glycerol 3-phosphate → Glyceraldehyde 3-phosphate + Indole in the cytosol. Tryptophan synthase (indoleglycerol phosphate) (EC 4.1.2.8, 4.2.1.20), encoded by k141_30_142 or k141_30_148 or (k141_30_142 and k141_30_148).
- 2-Oxoglutarate + L-Phenylalanine ⇌ L-Glutamate + Phenylpyruvate in the cytosol. Phenylalanine transaminase (EC 2.6.1.1, 2.6.1.5, 2.6.1.57, 2.6.1.9), encoded by k141_107_62 or k141_129_21 or k141_130_73 or k141_140_42 or k141_141_32 or k141_49_33 or k141_52_11 or k141_64_11.
- 2-Oxoglutarate + L-Tyrosine ⇌ 3-(4-Hydroxyphenyl)pyruvate + L-Glutamate in the cytosol. Tyrosine transaminase (EC 2.6.1.1, 2.6.1.5, 2.6.1.57, 2.6.1.9), encoded by k141_107_62 or k141_129_21 or k141_130_73 or k141_140_42 or k141_141_32 or k141_49_33 or k141_52_11 or k141_64_11.
- 3-(4-Hydroxyphenyl)pyruvate + L-Glutamate → 2-Oxoglutarate + L-Tyrosine in the cytosol. Tyrosine transaminase  irreversible (EC 2.6.1.1, 2.6.1.5, 2.6.1.57, 2.6.1.9), encoded by k141_107_62 or k141_52_11.
- Chorismate → Prephenate in the cytosol. Chorismate mutase (EC 5.4.99.5), encoded by k141_129_20 or k141_129_22 or k141_129_23.
- NAD+ + Prephenate → 3-(4-Hydroxyphenyl)pyruvate + CO2 + NADH in the cytosol. Prephenate dehydrogenase (EC 1.3.1.12), encoded by k141_129_23.
- H+ + Prephenate → CO2 + H2O + Phenylpyruvate in the cytosol. Prephenate dehydratase (EC 4.2.1.51, 4.2.1.91), encoded by k141_129_20.

Subsystem: Tyrosine, Tryptophan, and Phenylalanine Metabolism